v4.1.2 (JBiaggi/GECKO): Nitrogen metabolism
Organism: Yarrowia lipolytica
4 reactions and 4 genes.

reaction | equation | compartment | EC | gene rule | PMID
y000470: glutamate dehydrogenase (NAD) | 0.238777 prot_Q6C6H1 + H2O + L-glutamate + NAD → 2-oxoglutarate + ammonium + H+ + NADH | cytoplasm | 1.4.1.2 | YALI0E09603g | 14554197
y000471: glutamate dehydrogenase (NADP) | 0.000483867 prot_Q6C1A9 + 2-oxoglutarate + ammonium + H+ + NADPH → H2O + L-glutamate + NADP(+) | cytoplasm | 1.4.1.4 | YALI0F17820g | -
y000476: glutamine synthetase | 0.214606 prot_Q6C3E0 + ammonium + ATP + L-glutamate → ADP + H+ + L-glutamine + phosphate | cytoplasm | 6.3.1.2 | YALI0F00506g | 9611819
y000472: glutamate synthase (NADH2) | 0.929873 prot_Q6CDZ4 + 2-oxoglutarate + H+ + L-glutamine + NADH → 2 L-glutamate + NAD | cytoplasm | 1.4.1.14 | YALI0B19998g | 9657994